Microbial metabolism in diverse environments - Pyramidobacter sp. YE332
KEGG pathway pyy01120
Organism: Pyramidobacter sp. YE332 (Prokaryotes > Bacteria > Synergistota > Pyramidobacter)
The steps and any description are KEGG's general ones. This genome's genes are matched to them by orthology.
Class: Pathway map

Reductive pentose phosphate cycle (Calvin cycle) (module M00165, partly present)
(1) CO2 + D-Ribulose 1,5-bisphosphate <=> 3-Phospho-D-glycerate. Reaction R00024. No gene is listed for this step.
(2) 3-Phospho-D-glycerate <=> 3-Phospho-D-glyceroyl phosphate. ATP + 3-Phospho-D-glycerate <=> ADP + 3-Phospho-D-glyceroyl phosphate (R01512, EC 2.7.2.3). Catalysed by phosphoglycerate kinase: RAH42_09035.
(3) 3-Phospho-D-glyceroyl phosphate <=> D-Glyceraldehyde 3-phosphate. D-Glyceraldehyde 3-phosphate + Orthophosphate + NAD+ <=> 3-Phospho-D-glyceroyl phosphate + NADH + H+ (R01061, EC 1.2.1.12). Catalysed by glyceraldehyde 3-phosphate dehydrogenase (phosphorylating): gap (RAH42_09040).
(4) D-Glyceraldehyde 3-phosphate <=> Glycerone phosphate (R01015, EC 5.3.1.1). Catalysed by triosephosphate isomerase (TIM): tpiA (RAH42_05265).
(5) D-Glyceraldehyde 3-phosphate + Glycerone phosphate <=> D-Fructose 1,6-bisphosphate. D-Fructose 1,6-bisphosphate <=> Glycerone phosphate + D-Glyceraldehyde 3-phosphate (R01068, EC 4.1.2.13). Catalysed by fructose-bisphosphate aldolase, class II: RAH42_10140.
(6) D-Fructose 1,6-bisphosphate <=> D-Fructose 6-phosphate. D-Fructose 1,6-bisphosphate + H2O <=> D-Fructose 6-phosphate + Orthophosphate (R00762, EC 3.1.3.11). Catalysed by fructose-1,6-bisphosphatase II: glpX (RAH42_06050).
(7) D-Fructose 6-phosphate + D-Glyceraldehyde 3-phosphate <=> D-Erythrose 4-phosphate + D-Xylulose 5-phosphate (R01067, EC 2.2.1.1). Catalysed by transketolase: RAH42_05345.
(8) D-Erythrose 4-phosphate + Glycerone phosphate <=> Sedoheptulose 1,7-bisphosphate. Sedoheptulose 1,7-bisphosphate <=> Glycerone phosphate + D-Erythrose 4-phosphate (R01829, EC 4.1.2.13). Catalysed by fructose-bisphosphate aldolase, class II: RAH42_10140.
(9) From the product of step 7: D-Erythrose 4-phosphate + D-Fructose 6-phosphate <=> Sedoheptulose 7-phosphate + D-Glyceraldehyde 3-phosphate. Sedoheptulose 7-phosphate + D-Glyceraldehyde 3-phosphate <=> D-Erythrose 4-phosphate + D-Fructose 6-phosphate (R08575, EC 2.2.1.2). Catalysed by transaldolase: tal (RAH42_11845).
(10) From the product of step 8: Sedoheptulose 1,7-bisphosphate <=> Sedoheptulose 7-phosphate. Reaction R01845. No gene is listed for this step.
(11) Sedoheptulose 7-phosphate + D-Glyceraldehyde 3-phosphate <=> D-Ribose 5-phosphate + D-Xylulose 5-phosphate (R01641, EC 2.2.1.1). Catalysed by transketolase: RAH42_05345.
(12) D-Ribose 5-phosphate <=> D-Ribulose 5-phosphate. Reaction R01056. No gene is listed for this step.
(13) From the product of step 11: D-Xylulose 5-phosphate <=> D-Ribulose 5-phosphate. D-Ribulose 5-phosphate <=> D-Xylulose 5-phosphate (R01529, EC 5.1.3.1). Catalysed by ribulose-phosphate 3-epimerase: rpe (RAH42_01135).
(14) D-Ribulose 5-phosphate <=> D-Ribulose 1,5-bisphosphate. Reaction R01523. No gene is listed for this step.

Pentose phosphate pathway (Pentose phosphate cycle) (module M00004, partly present)
(1) beta-D-Glucose 6-phosphate <=> D-Glucono-1,5-lactone 6-phosphate. Reaction R02736 or R10907. No gene is listed for this step.
(2) D-Glucono-1,5-lactone 6-phosphate <=> 6-Phospho-D-gluconate. Reaction R02035. No gene is listed for this step.
(3) 6-Phospho-D-gluconate <=> D-Ribulose 5-phosphate. Reaction R01528 or R10221. No gene is listed for this step.
(4) D-Ribulose 5-phosphate <=> D-Xylulose 5-phosphate. Reaction R01529 (rpe), as in step 13 of module M00165.
(5) From the product of step 3: D-Ribulose 5-phosphate <=> D-Ribose 5-phosphate. Reaction R01056. No gene is listed for this step.
(6) D-Ribose 5-phosphate + D-Xylulose 5-phosphate <=> Sedoheptulose 7-phosphate + D-Glyceraldehyde 3-phosphate. Reaction R01641 (RAH42_05345), as in step 11 of module M00165.
(7) Sedoheptulose 7-phosphate + D-Glyceraldehyde 3-phosphate <=> D-Erythrose 4-phosphate + D-Fructose 6-phosphate. Reaction R08575 (tal), as in step 9 of module M00165.
(8) D-Erythrose 4-phosphate + D-Xylulose 5-phosphate <=> D-Fructose 6-phosphate + D-Glyceraldehyde 3-phosphate. Reaction R01067 (RAH42_05345), as in step 7 of module M00165.
(9) D-Fructose 6-phosphate <=> alpha-D-Glucose 6-phosphate. alpha-D-Glucose 6-phosphate <=> D-Fructose 6-phosphate (R13199, EC 5.3.1.9). Catalysed by glucose-6-phosphate isomerase: RAH42_08020.
(10) alpha-D-Glucose 6-phosphate <=> beta-D-Glucose 6-phosphate (R02739, EC 5.3.1.9). Catalysed by glucose-6-phosphate isomerase: RAH42_08020.

Further reactions
(S)-Methylmalonyl-CoA <=> (R)-Methylmalonyl-CoA. (R)-Methylmalonyl-CoA <=> (S)-Methylmalonyl-CoA (R02765, EC 5.1.99.1). Catalysed by methylmalonyl-CoA/ethylmalonyl-CoA epimerase: mce (RAH42_07940).
(R)-Methylmalonyl-CoA <=> Succinyl-CoA (R00833, EC 5.4.99.2). Catalysed by methylmalonyl-CoA mutase: scpA (RAH42_01780), RAH42_01785.
Succinate <=> Fumarate. Quinone + Succinate <=> Hydroquinone + Fumarate (R02164, EC 1.3.5.1). Catalysed by succinate dehydrogenase flavoprotein subunit: RAH42_04490; succinate dehydrogenase iron-sulfur subunit: RAH42_04485.
Fumarate <=> (S)-Malate. (S)-Malate <=> Fumarate + H2O (R01082, EC 4.2.1.2). Catalysed by fumarate hydratase, class II: fumC (RAH42_09955).
Acetoacetyl-CoA <=> Acetyl-CoA. 2 Acetyl-CoA <=> CoA + Acetoacetyl-CoA (R00238, EC 2.3.1.9). Catalysed by acetyl-CoA C-acetyltransferase: RAH42_12325.
4-Hydroxy-2-oxopentanoate <=> Pyruvate + Acetaldehyde. Acetaldehyde + Pyruvate <=> 4-Hydroxy-2-oxopentanoate (R00750, EC 4.1.3.39). Catalysed by 4-hydroxy 2-oxovalerate aldolase: RAH42_06880, RAH42_09730.
Acetyl-CoA <=> Pyruvate. 2 Reduced ferredoxin + Acetyl-CoA + CO2 + 2 H+ <=> 2 Oxidized ferredoxin + Pyruvate + CoA (R01196, EC 1.2.7.1, 1.2.7.11). Catalysed by 2-oxoglutarate/2-oxoacid ferredoxin oxidoreductase subunit alpha: vorB (RAH42_05645), RAH42_08075; 2-oxoglutarate/2-oxoacid ferredoxin oxidoreductase subunit beta: RAH42_05640, RAH42_08070; pyruvate-ferredoxin/flavodoxin oxidoreductase: nifJ (RAH42_05670), nifJ (RAH42_08750).
Acetyl-CoA <=> Pyruvate. Pyruvate + CoA + Oxidized flavodoxin <=> Acetyl-CoA + CO2 + Reduced flavodoxin (R10866, EC 1.2.8.1). Catalysed by pyruvate-ferredoxin/flavodoxin oxidoreductase: nifJ.
Pyruvate <=> Phosphoenolpyruvate. ATP + Pyruvate + H2O <=> AMP + Phosphoenolpyruvate + Orthophosphate (R00199, EC 2.7.9.2). Catalysed by pyruvate, water dikinase: ppsA (RAH42_05790).
Pyruvate <=> Oxaloacetate. ATP + Pyruvate + HCO3- <=> ADP + Orthophosphate + Oxaloacetate (R00344, EC 6.4.1.1). Catalysed by pyruvate carboxylase subunit B: RAH42_07655.
Succinyl-CoA <=> 2-Oxoglutarate. 2 Reduced ferredoxin + Succinyl-CoA + CO2 + 2 H+ <=> 2 Oxidized ferredoxin + 2-Oxoglutarate + CoA (R01197, EC 1.2.7.11, 1.2.7.3). Catalysed by 2-oxoglutarate/2-oxoacid ferredoxin oxidoreductase subunit alpha: vorB, RAH42_08075; 2-oxoglutarate/2-oxoacid ferredoxin oxidoreductase subunit beta: RAH42_05640, RAH42_08070; 2-oxoglutarate ferredoxin oxidoreductase subunit delta: RAH42_05650, RAH42_08080; 2-oxoglutarate ferredoxin oxidoreductase subunit gamma: RAH42_05630, RAH42_08065.
Isocitrate <=> cis-Aconitate. Isocitrate <=> cis-Aconitate + H2O (R01900, EC 4.2.1.3). Catalysed by aconitate hydratase: RAH42_12470.
cis-Aconitate <=> Citrate. Citrate <=> cis-Aconitate + H2O (R01325, EC 4.2.1.3). Catalysed by aconitate hydratase: RAH42_12470.
(2S)-Ethylmalonyl-CoA <=> (2R)-Ethylmalonyl-CoA (R09979, EC 5.1.99.1). Catalysed by methylmalonyl-CoA/ethylmalonyl-CoA epimerase: mce.
2-Oxoglutarate <=> L-Glutamate. L-Glutamate + NADP+ + H2O <=> 2-Oxoglutarate + Ammonia + NADPH + H+ (R00248, EC 1.4.1.13, 1.4.1.3). Catalysed by glutamate dehydrogenase (NAD(P)+): RAH42_05890; glutamate synthase (NADPH) small chain: gltA (RAH42_08030).
Glycine <=> L-Serine. 5,10-Methylenetetrahydrofolate + Glycine + H2O <=> Tetrahydrofolate + L-Serine (R00945, EC 2.1.2.1). Catalysed by glycine hydroxymethyltransferase: glyA (RAH42_01985), glyA (RAH42_02565).
D-Glycerate <=> 2-Phospho-D-glycerate. D-Glycerate + ATP <=> 2-Phospho-D-glycerate + ADP (R08572, EC 2.7.1.165). Catalysed by glycerate 2-kinase: RAH42_00440, RAH42_02455.
2-Phospho-D-glycerate <=> Phosphoenolpyruvate. 2-Phospho-D-glycerate <=> Phosphoenolpyruvate + H2O (R00658, EC 4.2.1.11). Catalysed by enolase 1/2/3: eno (RAH42_11270).
CO2 <=> Formylmethanofuran. Formylmethanofuran + 2 Oxidized ferredoxin + H2O <=> Methanofuran + 2 Reduced ferredoxin + CO2 + 2 H+ (R03015, EC 1.2.7.12). Catalysed by formylmethanofuran dehydrogenase subunit E: RAH42_05400.
Acetate <=> Acetyl phosphate. ATP + Acetate <=> ADP + Acetyl phosphate (R00315, EC 2.7.2.1). Catalysed by acetate kinase: RAH42_08205.
Formate + Tetrahydrofolate <=> 10-Formyltetrahydrofolate. Tetrahydrofolate + Formate + ATP <=> ADP + Orthophosphate + 10-Formyltetrahydrofolate (R00943, EC 6.3.4.3). Catalysed by formate--tetrahydrofolate ligase: RAH42_02495.
10-Formyltetrahydrofolate <=> 5,10-Methenyltetrahydrofolate. 5,10-Methenyltetrahydrofolate + H2O <=> 10-Formyltetrahydrofolate + H+ (R01655, EC 3.5.4.9). Catalysed by methylenetetrahydrofolate dehydrogenase (NADP+) / methenyltetrahydrofolate cyclohydrolase: RAH42_02485.
5,10-Methenyltetrahydrofolate <=> 5,10-Methylenetetrahydrofolate. 5,10-Methylenetetrahydrofolate + NADP+ <=> 5,10-Methenyltetrahydrofolate + NADPH (R01220, EC 1.5.1.5). Catalysed by methylenetetrahydrofolate dehydrogenase (NADP+) / methenyltetrahydrofolate cyclohydrolase: RAH42_02485.
5,10-Methylenetetrahydrofolate <=> 5-Methyltetrahydrofolate. 5-Methyltetrahydrofolate + NAD+ <=> 5,10-Methylenetetrahydrofolate + NADH + H+ (R07168, EC 1.5.1.54). Catalysed by methylenetetrahydrofolate reductase (NADH): metF (RAH42_09220).
L-Lysine <=> Cadaverine. L-Lysine <=> Cadaverine + CO2 (R00462, EC 4.1.1.18). Catalysed by lysine decarboxylase: ldcC (RAH42_04980).
(2R)-O-Phospho-3-sulfolactate <=> (2R)-3-Sulfolactate. (2R)-O-Phospho-3-sulfolactate + H2O <=> (2R)-3-Sulfolactate + Orthophosphate (R05789, EC 3.1.3.71). Catalysed by 2-phosphosulfolactate phosphatase: RAH42_12290.
(2R)-3-Sulfolactate <=> 3-Sulfopyruvate. (2R)-3-Sulfolactate + NAD+ <=> 3-Sulfopyruvate + NADH + H+ (R07136, EC 1.1.1.337). Catalysed by L-2-hydroxycarboxylate dehydrogenase (NAD+): RAH42_07425.
D-Glyceraldehyde <=> D-Glycerate. D-Glyceraldehyde + H2O + Oxidized ferredoxin <=> D-Glycerate + H+ + Reduced ferredoxin (R08571, EC 1.2.7.5). Catalysed by aldehyde:ferredoxin oxidoreductase: RAH42_12355.
L-Aspartate <=> 4-Phospho-L-aspartate. ATP + L-Aspartate <=> ADP + 4-Phospho-L-aspartate (R00480, EC 2.7.2.4). Catalysed by aspartate kinase: RAH42_12640.
4-Phospho-L-aspartate <=> L-Aspartate 4-semialdehyde. L-Aspartate 4-semialdehyde + Orthophosphate + NADP+ <=> 4-Phospho-L-aspartate + NADPH + H+ (R02291, EC 1.2.1.11). Catalysed by aspartate-semialdehyde dehydrogenase: RAH42_12615.
D-Altronate <=> 2-Dehydro-3-deoxy-D-gluconate. D-Altronate <=> 2-Dehydro-3-deoxy-D-gluconate + H2O (R01540, EC 4.2.1.7). Catalysed by altronate dehydratase small subunit: RAH42_02635, RAH42_02735, RAH42_02900; altronate dehydratase large subunit: RAH42_02630, RAH42_02740, RAH42_02905.
D-Fructose 6-phosphate <=> D-Fructose 1,6-bisphosphate. ATP + D-Fructose 6-phosphate <=> ADP + D-Fructose 1,6-bisphosphate (R00756, EC 2.7.1.11). Catalysed by 6-phosphofructokinase 1: pfkA (RAH42_05450).
Oxaloacetate <=> Phosphoenolpyruvate. ATP + Oxaloacetate <=> ADP + Phosphoenolpyruvate + CO2 (R00341, EC 4.1.1.49). Catalysed by phosphoenolpyruvate carboxykinase (ATP): RAH42_02605.
Acetylene <=> Ethylene. Acetylene + Reduced ferredoxin + 2 H+ + ATP + H2O <=> Ethylene + Oxidized ferredoxin + ADP + Orthophosphate (R05496, EC 1.18.6.1). Catalysed by nitrogenase iron protein NifH: RAH42_01385.
Succinate <=> Succinyl-CoA. Succinyl-CoA + Acetate <=> Acetyl-CoA + Succinate (R10343, EC 2.8.3.18). Catalysed by succinyl-CoA:acetate CoA-transferase: RAH42_01770.
Pyruvate <=> Phosphoenolpyruvate. ATP + Pyruvate <=> ADP + Phosphoenolpyruvate (R00200, EC 2.7.1.40). Catalysed by pyruvate kinase: pyk (RAH42_08400).
Pyruvate <=> Acetyl-CoA. Pyruvate + CoA + NAD+ <=> Acetyl-CoA + CO2 + NADH + H+ (R00209, EC 1.2.1.104). Catalysed by dihydrolipoyl dehydrogenase: RAH42_02125, lpdA (RAH42_08435); pyruvate dehydrogenase E2 component (dihydrolipoyllysine-residue acetyltransferase): RAH42_08440.
L-Glutamate <=> L-Glutamine. 2 L-Glutamate + NADP+ <=> L-Glutamine + 2-Oxoglutarate + NADPH + H+ (R00114, EC 1.4.1.13). Catalysed by glutamate synthase (NADPH) small chain: gltA.
L-Glutamate <=> 2-Oxoglutarate. L-Glutamate + NAD+ + H2O <=> 2-Oxoglutarate + Ammonia + NADH + H+ (R00243, EC 1.4.1.3). Catalysed by glutamate dehydrogenase (NAD(P)+): RAH42_05890.
2-Oxoglutarate <=> Succinyl-CoA. 2-Oxoglutarate + CoA + NAD+ <=> Succinyl-CoA + CO2 + NADH + H+ (R08549, EC 1.2.1.105). Catalysed by dihydrolipoyl dehydrogenase: RAH42_02125, lpdA.
L-Glutamate <=> L-Glutamyl-tRNA(Glu). tRNA(Glu) + L-Glutamate + ATP <=> L-Glutamyl-tRNA(Glu) + Diphosphate + AMP (R05578, EC 6.1.1.17). Catalysed by glutamyl-tRNA synthetase: gltX (RAH42_06725).
5-Aminolevulinate <=> Porphobilinogen. 2 5-Aminolevulinate <=> Porphobilinogen + 2 H2O (R00036, EC 4.2.1.24). Catalysed by porphobilinogen synthase: hemB (RAH42_10410).
Porphobilinogen <=> Hydroxymethylbilane. 4 Porphobilinogen + H2O <=> Hydroxymethylbilane + 4 Ammonia (R00084, EC 2.5.1.61). Catalysed by hydroxymethylbilane synthase: hemC (RAH42_10420).
Hydroxymethylbilane <=> Uroporphyrinogen III. Hydroxymethylbilane <=> Uroporphyrinogen III + H2O (R03165, EC 4.2.1.75). Catalysed by uroporphyrinogen III methyltransferase / synthase: cobA (RAH42_10415).
Uroporphyrinogen III <=> Precorrin 2. 2 S-Adenosyl-L-methionine + Uroporphyrinogen III <=> 2 S-Adenosyl-L-homocysteine + Precorrin 2 (R03194, EC 2.1.1.107). Catalysed by uroporphyrinogen III methyltransferase / synthase: cobA.
3-Phospho-D-glycerate <=> 3-Phosphonooxypyruvate. 3-Phospho-D-glycerate + NAD+ <=> 3-Phosphonooxypyruvate + NADH + H+ (R01513, EC 1.1.1.95). Catalysed by D-3-phosphoglycerate dehydrogenase / 2-oxoglutarate reductase: RAH42_01995, RAH42_05255, RAH42_09735.
Glutaconyl-1-CoA <=> Crotonoyl-CoA. Glutaconyl-1-CoA <=> Crotonoyl-CoA + CO2 (R03028, EC 1.3.8.6, 7.2.4.5). Catalysed by carboxybiotin decarboxylase: RAH42_00735, RAH42_08305; glutaconyl-CoA/methylmalonyl-CoA decarboxylase subunit gamma: RAH42_06620; glutaconyl-CoA/methylmalonyl-CoA decarboxylase subunit delta: RAH42_06625.
L-Serine <=> 5,10-Methylenetetrahydromethanopterin. L-Serine + 5,6,7,8-Tetrahydromethanopterin <=> 5,10-Methylenetetrahydromethanopterin + Glycine + H2O (R09099, EC 2.1.2.1). Catalysed by glycine hydroxymethyltransferase: glyA.
2-Phospho-D-glycerate <=> 3-Phospho-D-glycerate (R01518, EC 5.4.2.11). Catalysed by 2,3-bisphosphoglycerate-dependent phosphoglycerate mutase: RAH42_01650, gpmA (RAH42_05935).
alpha-D-Glucose 6-phosphate <=> beta-D-Fructose 6-phosphate (R02740, EC 5.3.1.9). Catalysed by glucose-6-phosphate isomerase: RAH42_08020.
Formylmethanofuran <=> Formate. Formylmethanofuran + H2O <=> Formate + Methanofuran (R08060, EC 1.2.7.12). Catalysed by formylmethanofuran dehydrogenase subunit E: RAH42_05400.
Methylitaconate <=> 2,3-Dimethylmaleate (R03070, EC 5.3.3.6). Catalysed by methylitaconate Delta-isomerase: RAH42_03755.
(2R,3S)-2,3-Dimethylmalate <=> Pyruvate. (2R,3S)-2,3-Dimethylmalate <=> Propanoate + Pyruvate (R01355, EC 4.1.3.32). Catalysed by 2,3-dimethylmalate lyase: RAH42_03105.
L-Aspartate 4-semialdehyde <=> (2S,4S)-4-Hydroxy-2,3,4,5-tetrahydrodipicolinate. L-Aspartate 4-semialdehyde + Pyruvate <=> (2S,4S)-4-Hydroxy-2,3,4,5-tetrahydrodipicolinate + H2O (R10147, EC 4.3.3.7). Catalysed by 4-hydroxy-tetrahydrodipicolinate synthase: dapA (RAH42_12625).
(S)-Allantoin <=> Allantoate. (S)-Allantoin + H2O <=> Allantoate (R02425, EC 3.5.2.5). Catalysed by allantoinase: RAH42_01880.
Ammonia <=> L-Glutamine. ATP + L-Glutamate + Ammonia <=> ADP + Orthophosphate + L-Glutamine (R00253, EC 6.3.1.2). Catalysed by glutamine synthetase: RAH42_02575, RAH42_08830.
Allantoate <=> (S)-Ureidoglycine. Allantoate + H2O <=> (S)-Ureidoglycine + Ammonia + CO2 (R02423, EC 3.5.3.9). Catalysed by allantoate deiminase: RAH42_01905.
(S)-Allantoin <=> (R)(-)-Allantoin (R03925, EC 5.1.99.3). Catalysed by allantoin racemase: RAH42_01885, RAH42_04345.
Acrylic acid <=> Acrylamide. Acrylic acid + Ammonia <=> Acrylamide + H2O (R05551, EC 3.5.1.4). Catalysed by amidase: RAH42_00570, RAH42_02945, RAH42_11755.
3'-Phosphoadenylyl sulfate <=> Adenylyl sulfate. 3'-Phosphoadenylyl sulfate + H2O <=> Adenylyl sulfate + Orthophosphate (R00508, EC 3.1.3.7). Catalysed by bifunctional oligoribonuclease and PAP phosphatase NrnA: RAH42_09535.
Nitrogen <=> Ammonia. 16 ATP + Nitrogen + 8 Reduced ferredoxin + 8 H+ + 16 H2O <=> 16 Orthophosphate + 16 ADP + 8 Oxidized ferredoxin + 2 Ammonia + Hydrogen (R05185, EC 1.18.6.1). Catalysed by nitrogenase iron protein NifH: RAH42_01385.
Carbamoyl phosphate <=> Ammonia + CO2. ATP + Ammonia + HCO3- <=> ADP + Carbamoyl phosphate + H2O (R00150, EC 2.7.2.2). Catalysed by carbamate kinase: arcC (RAH42_00625).
O-Phospho-L-serine <=> L-Serine. O-Phospho-L-serine + H2O <=> L-Serine + Orthophosphate (R00582, EC 3.1.3.3). Catalysed by phosphoserine phosphatase: RAH42_05625.
D-Fructose 1-phosphate <=> Glycerone phosphate. D-Fructose 1-phosphate <=> Glycerone phosphate + D-Glyceraldehyde (R02568, EC 4.1.2.13). Catalysed by fructose-bisphosphate aldolase, class II: RAH42_10140.
beta-D-Glucose <=> beta-D-Glucose 6-phosphate. ATP + beta-D-Glucose <=> ADP + beta-D-Glucose 6-phosphate (R01600, EC 2.7.1.2). Catalysed by glucokinase: RAH42_12085.
alpha-D-Glucose <=> alpha-D-Glucose 6-phosphate. ATP + alpha-D-Glucose <=> ADP + alpha-D-Glucose 6-phosphate (R01786, EC 2.7.1.2). Catalysed by glucokinase: RAH42_12085.
D-Glucose 1-phosphate <=> alpha-D-Glucose 6-phosphate (R00959, EC 5.4.2.2). Catalysed by phosphoglucomutase: RAH42_05115; phosphomannomutase / phosphoglucomutase: RAH42_08260.
O-Phospho-L-homoserine <=> L-Threonine. O-Phospho-L-homoserine + H2O <=> L-Threonine + Orthophosphate (R01466, EC 4.2.3.1). Catalysed by threonine synthase: RAH42_01450, thrC (RAH42_02510), thrC (RAH42_05030).
L-Threonine <=> Glycine. L-Threonine <=> Glycine + Acetaldehyde (R00751, EC 4.1.2.48). Catalysed by threonine aldolase: RAH42_00480, RAH42_09255.
N-Succinyl-LL-2,6-diaminoheptanedioate <=> LL-2,6-Diaminoheptanedioate. N-Succinyl-LL-2,6-diaminoheptanedioate + H2O <=> Succinate + LL-2,6-Diaminoheptanedioate (R02734, EC 3.5.1.18). Catalysed by succinyl-diaminopimelate desuccinylase: pepV (RAH42_01275).
LL-2,6-Diaminoheptanedioate <=> meso-2,6-Diaminoheptanedioate (R02735, EC 5.1.1.7). Catalysed by diaminopimelate epimerase: dapF (RAH42_01180).
meso-2,6-Diaminoheptanedioate <=> L-Lysine. meso-2,6-Diaminoheptanedioate <=> L-Lysine + CO2 (R00451, EC 4.1.1.20). Catalysed by diaminopimelate decarboxylase: lysA (RAH42_12105).
Butanal <=> 1-Butanol. Butanal + NADH + H+ <=> 1-Butanol + NAD+ (R03544, EC 1.1.1.-). Catalysed by butanol dehydrogenase: RAH42_00030, RAH42_12795, RAH42_12940.
Butanal <=> 1-Butanol. Butanal + NADPH + H+ <=> 1-Butanol + NADP+ (R03545, EC 1.1.1.-). Catalysed by butanol dehydrogenase: RAH42_00030, RAH42_12795, RAH42_12940.
3-Hydroxy-3-(4-methylpent-3-en-1-yl)glutaryl-CoA <=> 7-Methyl-3-oxo-6-octenoyl-CoA. 3-Hydroxy-3-(4-methylpent-3-en-1-yl)glutaryl-CoA <=> 7-Methyl-3-oxo-6-octenoyl-CoA + Acetate (R08090, EC 4.1.3.4). Catalysed by hydroxymethylglutaryl-CoA lyase: RAH42_05680.
2,3,4,5-Tetrahydrodipicolinate <=> (2S,4S)-4-Hydroxy-2,3,4,5-tetrahydrodipicolinate. 2,3,4,5-Tetrahydrodipicolinate + NAD+ + H2O <=> (2S,4S)-4-Hydroxy-2,3,4,5-tetrahydrodipicolinate + NADH + H+ (R04198, EC 1.17.1.8). Catalysed by 4-hydroxy-tetrahydrodipicolinate reductase: RAH42_12630.
2,3,4,5-Tetrahydrodipicolinate <=> (2S,4S)-4-Hydroxy-2,3,4,5-tetrahydrodipicolinate. 2,3,4,5-Tetrahydrodipicolinate + NADP+ + H2O <=> (2S,4S)-4-Hydroxy-2,3,4,5-tetrahydrodipicolinate + NADPH + H+ (R04199, EC 1.17.1.8). Catalysed by 4-hydroxy-tetrahydrodipicolinate reductase: RAH42_12630.
2,3,4,5-Tetrahydrodipicolinate <=> N-Succinyl-2-L-amino-6-oxoheptanedioate. Succinyl-CoA + 2,3,4,5-Tetrahydrodipicolinate + H2O <=> CoA + N-Succinyl-2-L-amino-6-oxoheptanedioate (R04365, EC 2.3.1.117). Catalysed by 2,3,4,5-tetrahydropyridine-2,6-dicarboxylate N-succinyltransferase: dapD (RAH42_12635).
2-Phenylacetamide <=> Phenylacetic acid. 2-Phenylacetamide + H2O <=> Phenylacetic acid + Ammonia (R02540, EC 3.5.1.4). Catalysed by amidase: RAH42_00570, RAH42_02945, RAH42_11755.
3-Hydroxy-5-oxohexanoate <=> 3-Hydroxy-5-oxohexanoyl-CoA. 3-Hydroxy-5-oxohexanoate + Acetyl-CoA <=> 3-Hydroxy-5-oxohexanoyl-CoA + Acetate (R07832, EC 2.8.3.8). Catalysed by acetate CoA/acetoacetate CoA-transferase alpha subunit: RAH42_12315; acetate CoA/acetoacetate CoA-transferase beta subunit: RAH42_12320.
Benzamide <=> Benzoate. Benzamide + H2O <=> Benzoate + Ammonia (R05590, EC 3.5.1.4). Catalysed by amidase: RAH42_00570, RAH42_02945, RAH42_11755.
